Path2Models BMID000000141341: Retinol metabolism
Organism: Bordetella parapertussis (strain 12822 / ATCC BAA-587 / NCTC 13253)
2 reactions and 2 genes.
The model assigns no subsystems; reactions are grouped by the KEGG pathway of their KEGG reaction, so a group may be only a fragment of its pathway. Arrows are two-way because the pipeline did not curate directions.

reaction | equation | compartment | EC | gene rule | PMID
retinol:NAD+ oxidoreductase | H(+) + NADH(2-) + retinal <=> all-trans-retinol + NAD(+) | intracellular | 1.1.1.1, 1.1.1.105 | BPP2723 or BPP4251 | -
retinol: NADP+ oxidoreductase | H(+) + retinal + NADPH <=> all-trans-retinol + NADP(+) | intracellular | 1.1.1.-, 1.1.1.105, 1.1.1.300 | BPP2723 or BPP4251 | -

Genes: BPP2723, BPP4251